Anaplerotic Reactions in Escherichia coli str. K-12 substr. MG1655
Subsystem of m9-EX_glc__D_e:10.0-EX_glu__L_e:8.33Context_Model (extrevaro/e-merlin), a genome-scale metabolic model of Escherichia coli str. K-12 substr. MG1655. It holds 5 reactions and 6 genes.
The model file names no subsystems; reactions are grouped by the subsystem or pathway that their identifiers have in BiGG, VMH, KEGG or MetaCyc, so a group may be only a fragment of its pathway.

1. Malate synthase, EC 2.3.3.9
   Acetyl-CoA + Glyoxylate + H2O => CoA + H+ + L-Malate  (cytosol)
   Genes: glcB or aceB

2. Malic enzyme (NAD), EC 1.1.1.38, 1.1.1.39
   L-Malate + NAD+ => CO2 + NADH + Pyruvate  (cytosol)
   Genes: maeA

3. Malic enzyme (NADP), EC 1.1.1.40
   L-Malate + NADP+ => CO2 + NADPH + Pyruvate  (cytosol)
   Genes: maeB

4. Phosphoenolpyruvate carboxylase, EC 4.1.1.31
   CO2 + H2O + Phosphoenolpyruvate => H+ + Oxaloacetate + Phosphate  (cytosol)
   Genes: ppc

5. Phosphoenolpyruvate carboxykinase, EC 4.1.1.49
   ATP C10H12N5O13P3 + Oxaloacetate => ADP C10H12N5O10P2 + CO2 + Phosphoenolpyruvate  (cytosol)
   Genes: pck